Nucleotide metabolism - Streptomyces albidoflavus
KEGG pathway salb01232
Organism: Streptomyces albidoflavus (Prokaryotes > Bacteria > Actinomycetota > Streptomyces)
The steps and any description are KEGG's general ones. This genome's genes are matched to them by orthology.
Class: Pathway map

[Deoxyribonucleotide biosynthesis, ADP/GDP/CDP/UDP => dATP/dGTP/dCTP/dUTP (module M00053, complete in this genome)]
1. ADP => dADP. dADP + Thioredoxin disulfide + H2O <=> Thioredoxin + ADP (R02017, EC 1.17.4.1). Catalysed by ribonucleoside-diphosphate reductase alpha chain: XNR_1059, XNR_1577; ribonucleoside-diphosphate reductase beta chain: XNR_1578.
2. dADP <=> dATP. ATP + dADP <=> ADP + dATP (R01137, EC 2.7.4.6). Catalysed by nucleoside-diphosphate kinase: XNR_4333.
3. New starting compound: GDP => dGDP. dGDP + Thioredoxin disulfide + H2O <=> GDP + Thioredoxin (R02019, EC 1.17.4.1). Catalysed by ribonucleoside-diphosphate reductase alpha chain: XNR_1059, XNR_1577; ribonucleoside-diphosphate reductase beta chain: XNR_1578.
4. dGDP <=> dGTP. ATP + dGDP <=> ADP + dGTP (R01857, EC 2.7.4.6). Catalysed by nucleoside-diphosphate kinase: XNR_4333.
5. New starting compound: CDP => dCDP. dCDP + Thioredoxin disulfide + H2O <=> Thioredoxin + CDP (R02024, EC 1.17.4.1). Catalysed by ribonucleoside-diphosphate reductase alpha chain: XNR_1059, XNR_1577; ribonucleoside-diphosphate reductase beta chain: XNR_1578.
6. dCDP <=> dCTP. ATP + dCDP <=> ADP + dCTP (R02326, EC 2.7.4.6). Catalysed by nucleoside-diphosphate kinase: XNR_4333.
7. New starting compound: UDP <=> dUDP. dUDP + Thioredoxin disulfide + H2O <=> Thioredoxin + UDP (R02018, EC 1.17.4.1). Catalysed by ribonucleoside-diphosphate reductase alpha chain: XNR_1059, XNR_1577; ribonucleoside-diphosphate reductase beta chain: XNR_1578.
8. dUDP <=> dUTP. ATP + dUDP <=> ADP + dUTP (R02331, EC 2.7.4.6). Catalysed by nucleoside-diphosphate kinase: XNR_4333.

[Pyrimidine deoxyribonucleotide biosynthesis, UDP => dTTP (module M00938, complete in this genome)]
1. UDP <=> dUDP. Reaction R02018 (XNR_1059, XNR_1577, XNR_1578), as in step 7 of module M00053.
2. dUDP <=> dUTP. Reaction R02331 (XNR_4333), as in step 8 of module M00053.
3. dUTP => dUMP. dUTP + H2O <=> dUMP + Diphosphate (R02100, EC 3.6.1.23). Catalysed by dUTP diphosphatase: XNR_1004.
4. dUMP => dTMP. 5,10-Methylenetetrahydrofolate + dUMP + NADPH + H+ <=> Tetrahydrofolate + dTMP + NADP+ (R06613, EC 2.1.1.148). Catalysed by thymidylate synthase (FAD): XNR_1124.
5. dTMP => dTDP. ATP + dTMP <=> ADP + dTDP (R02094, EC 2.7.4.9). Catalysed by dTMP kinase: XNR_2700.
6. dTDP <=> dTTP. ATP + dTDP <=> ADP + dTTP (R02093, EC 2.7.4.6). Catalysed by nucleoside-diphosphate kinase: XNR_4333.

[Guanine ribonucleotide biosynthesis, IMP => GDP,GTP (module M00050, complete in this genome)]
1. IMP => Xanthosine 5'-phosphate. IMP + NAD+ + H2O <=> Xanthosine 5'-phosphate + NADH + H+ (R01130, EC 1.1.1.205). Catalysed by IMP dehydrogenase: XNR_3806, XNR_3807.
2. Xanthosine 5'-phosphate => GMP. ATP + Xanthosine 5'-phosphate + Ammonia <=> AMP + Diphosphate + GMP (R01230, EC 6.3.5.2). Catalysed by GMP synthase (glutamine-hydrolysing): XNR_2627, XNR_3821. Alternatively: ATP + Xanthosine 5'-phosphate + L-Glutamine + H2O <=> AMP + Diphosphate + GMP + L-Glutamate (R01231, EC 6.3.5.2). Catalysed by GMP synthase (glutamine-hydrolysing): XNR_2627, XNR_3821.
3. GMP <=> GDP. ATP + GMP <=> ADP + GDP (R00332, EC 2.7.4.8). Catalysed by guanylate kinase: XNR_5372.
4. GDP <=> GTP. ATP + GDP <=> ADP + GTP (R00330, EC 2.7.4.6). Catalysed by nucleoside-diphosphate kinase: XNR_4333.

[Pyrimidine ribonucleotide biosynthesis, UMP => UDP/UTP,CDP/CTP (module M00052, complete in this genome)]
1. UMP <=> UDP. ATP + UMP <=> ADP + UDP (R00158, EC 2.7.4.22). Catalysed by uridylate kinase: XNR_1198.
2. UDP <=> UTP. ATP + UDP <=> ADP + UTP (R00156, EC 2.7.4.6). Catalysed by nucleoside-diphosphate kinase: XNR_4333.
3. UTP => CTP. ATP + UTP + Ammonia <=> ADP + Orthophosphate + CTP (R00571, EC 6.3.4.2). Catalysed by CTP synthase: XNR_5048. Alternatively: ATP + UTP + L-Glutamine + H2O <=> ADP + Orthophosphate + CTP + L-Glutamate (R00573, EC 6.3.4.2). Catalysed by CTP synthase: XNR_5048.
4. CTP <=> CDP. ATP + CDP <=> ADP + CTP (R00570, EC 2.7.4.6). Catalysed by nucleoside-diphosphate kinase: XNR_4333.

[Adenine ribonucleotide degradation, AMP => Urate (module M00958, complete in this genome)]
1. AMP => IMP. Reaction R00181. No gene is listed for this step.
2. IMP => Inosine. IMP + H2O <=> Inosine + Orthophosphate (R01126, EC 3.1.3.5). Catalysed by 5'-nucleotidase: XNR_3310; 5'-nucleotidase: XNR_1749.
3. From the substrate of step 1: AMP => Adenosine. AMP + H2O <=> Adenosine + Orthophosphate (R00183, EC 3.1.3.5). Catalysed by 5'-nucleotidase: XNR_3310; 5'-nucleotidase: XNR_1749.
4. Adenosine => Inosine. Adenosine + H2O <=> Inosine + Ammonia (R01560, EC 3.5.4.4). Catalysed by adenosine deaminase: XNR_3702, XNR_3991; purine-nucleoside/S-methyl-5'-thioadenosine phosphorylase / adenosine deaminase: XNR_4798.
5. Inosine <=> Hypoxanthine. Inosine + Orthophosphate <=> Hypoxanthine + alpha-D-Ribose 1-phosphate (R01863, EC 2.4.2.1). Catalysed by purine-nucleoside phosphorylase: XNR_4012; purine-nucleoside/S-methyl-5'-thioadenosine phosphorylase / adenosine deaminase: XNR_4798.
6. Hypoxanthine => Xanthine. Hypoxanthine + NAD+ + H2O <=> Xanthine + NADH + H+ (R01768, EC 1.17.1.4). Catalysed by xanthine dehydrogenase YagR molybdenum-binding subunit: XNR_0569; xanthine dehydrogenase YagS FAD-binding subunit: XNR_0570; xanthine dehydrogenase YagT iron-sulfur-binding subunit: XNR_0571.
7. Xanthine => Urate. Xanthine + NAD+ + H2O <=> Urate + NADH + H+ (R02103, EC 1.17.1.4). Catalysed by xanthine dehydrogenase YagR molybdenum-binding subunit: XNR_0569; xanthine dehydrogenase YagS FAD-binding subunit: XNR_0570; xanthine dehydrogenase YagT iron-sulfur-binding subunit: XNR_0571.

[Adenine ribonucleotide biosynthesis, IMP => ADP,ATP (module M00049, complete in this genome)]
1. IMP => N6-(1,2-Dicarboxyethyl)-AMP. GTP + IMP + L-Aspartate <=> GDP + Orthophosphate + N6-(1,2-Dicarboxyethyl)-AMP (R01135, EC 6.3.4.4). Catalysed by adenylosuccinate synthase: XNR_3210.
2. N6-(1,2-Dicarboxyethyl)-AMP => AMP. N6-(1,2-Dicarboxyethyl)-AMP <=> Fumarate + AMP (R01083, EC 4.3.2.2). Catalysed by adenylosuccinate lyase: XNR_5550.
3. AMP <=> ADP. ATP + AMP <=> 2 ADP (R00127, EC 2.7.4.3). Catalysed by adenylate kinase: XNR_3750.
4. ADP <=> ATP. ATP + NDP <=> ADP + Nucleoside triphosphate (R00331, EC 2.7.4.6). Catalysed by nucleoside-diphosphate kinase: XNR_4333.

[Guanine ribonucleotide degradation, GMP => Urate (module M00959, complete in this genome)]
1. GMP => Guanosine. GMP + H2O <=> Guanosine + Orthophosphate (R01227, EC 3.1.3.5). Catalysed by 5'-nucleotidase: XNR_3310; 5'-nucleotidase: XNR_1749.
2. Guanosine <=> Guanine. Guanosine + Orthophosphate <=> Guanine + alpha-D-Ribose 1-phosphate (R02147, EC 2.4.2.1). Catalysed by purine-nucleoside phosphorylase: XNR_4012; purine-nucleoside/S-methyl-5'-thioadenosine phosphorylase / adenosine deaminase: XNR_4798.
3. Guanine => Xanthine. Guanine + H2O <=> Xanthine + Ammonia (R01676, EC 3.5.4.3). Catalysed by guanine deaminase: XNR_5744.
4. Xanthine => Urate. Reaction R02103 (XNR_0569, XNR_0570, XNR_0571), as in step 7 of module M00958.

[Further reactions]
Adenine <=> AMP. AMP + Diphosphate <=> Adenine + 5-Phospho-alpha-D-ribose 1-diphosphate (R00190, EC 2.4.2.7). Catalysed by adenine phosphoribosyltransferase: XNR_5339.
Adenine => Hypoxanthine. Adenine + H2O <=> Hypoxanthine + Ammonia (R01244, EC 3.5.4.2). Catalysed by adenine deaminase: XNR_4393.
Hypoxanthine => IMP. IMP + Diphosphate <=> Hypoxanthine + 5-Phospho-alpha-D-ribose 1-diphosphate (R01132, EC 2.4.2.8). Catalysed by hypoxanthine phosphoribosyltransferase: XNR_3429.
GMP => IMP. IMP + Ammonia + NADP+ <=> GMP + NADPH + H+ (R01134, EC 1.7.1.7). Catalysed by GMP reductase: XNR_5393.
dGTP => Deoxyguanosine. dGTP + H2O <=> Deoxyguanosine + Triphosphate (R01856, EC 3.1.5.1). Catalysed by dGTPase: XNR_4483.
dGMP => Deoxyguanosine. dGMP + H2O <=> Deoxyguanosine + Orthophosphate (R01968, EC 3.1.3.5). Catalysed by 5'-nucleotidase: XNR_3310; 5'-nucleotidase: XNR_1749.
Deoxyguanosine <=> Guanine. Deoxyguanosine + Orthophosphate <=> Guanine + 2-Deoxy-D-ribose 1-phosphate (R01969, EC 2.4.2.1). Catalysed by purine-nucleoside phosphorylase: XNR_4012.
Guanine => GMP. GMP + Diphosphate <=> Guanine + 5-Phospho-alpha-D-ribose 1-diphosphate (R01229, EC 2.4.2.8). Catalysed by hypoxanthine phosphoribosyltransferase: XNR_3429.
dGMP <=> dGDP. ATP + dGMP <=> ADP + dGDP (R02090, EC 2.7.4.8). Catalysed by guanylate kinase: XNR_5372.
Cytosine => Uracil. Cytosine + H2O <=> Uracil + Ammonia (R00974, EC 3.5.4.1). Catalysed by cytosine/creatinine deaminase: XNR_3694.
Uracil => UMP. UMP + Diphosphate <=> Uracil + 5-Phospho-alpha-D-ribose 1-diphosphate (R00966, EC 2.4.2.9). Catalysed by uracil phosphoribosyltransferase: XNR_2878, XNR_5631; pyrimidine operon attenuation protein / uracil phosphoribosyltransferase: XNR_5363.
UMP => Uridine. UMP + H2O <=> Uridine + Orthophosphate (R00963, EC 3.1.3.5). Catalysed by 5'-nucleotidase: XNR_3310; 5'-nucleotidase: XNR_1749.
Uridine => UMP. ATP + Uridine <=> ADP + UMP (R00964, EC 2.7.1.48). Catalysed by uridine kinase: XNR_4004.
Uridine => UMP. GTP + Uridine <=> GDP + UMP (R00968, EC 2.7.1.48). Catalysed by uridine kinase: XNR_4004.
CMP => Cytidine. CMP + H2O <=> Cytidine + Orthophosphate (R00511, EC 3.1.3.5). Catalysed by 5'-nucleotidase: XNR_3310; 5'-nucleotidase: XNR_1749.
Cytidine => CMP. ATP + Cytidine <=> ADP + CMP (R00513, EC 2.7.1.48). Catalysed by uridine kinase: XNR_4004.
CMP <=> CDP. ATP + CMP <=> ADP + CDP (R00512, EC 2.7.4.25). Catalysed by CMP/dCMP kinase: XNR_5062.
Cytidine => CMP. GTP + Cytidine <=> GDP + CMP (R00517, EC 2.7.1.48). Catalysed by uridine kinase: XNR_4004.
Cytidine => Uridine. Cytidine + H2O <=> Uridine + Ammonia (R01878, EC 3.5.4.5). Catalysed by cytidine deaminase: XNR_3978, XNR_5100.
dUMP => dUDP. ATP + dUMP <=> ADP + dUDP (R02098, EC 2.7.4.9). Catalysed by dTMP kinase: XNR_2700.
dUMP => Deoxyuridine. dUMP + H2O <=> Deoxyuridine + Orthophosphate (R02102, EC 3.1.3.5). Catalysed by 5'-nucleotidase: XNR_3310; 5'-nucleotidase: XNR_1749.
dCMP => Deoxycytidine. dCMP + H2O <=> Deoxycytidine + Orthophosphate (R01664, EC 3.1.3.5). Catalysed by 5'-nucleotidase: XNR_3310; 5'-nucleotidase: XNR_1749.
dCMP <=> dCDP. ATP + dCMP <=> ADP + dCDP (R01665, EC 2.7.4.25). Catalysed by CMP/dCMP kinase: XNR_5062.
Deoxycytidine => Deoxyuridine. Deoxycytidine + H2O <=> Deoxyuridine + Ammonia (R02485, EC 3.5.4.5). Catalysed by cytidine deaminase: XNR_3978, XNR_5100.
dCTP => dUTP. dCTP + H2O <=> dUTP + Ammonia (R02325, EC 3.5.4.13). Catalysed by dCTP deaminase: XNR_3130.
dTMP => Thymidine. dTMP + H2O <=> Thymidine + Orthophosphate (R01569, EC 3.1.3.5). Catalysed by 5'-nucleotidase: XNR_3310; 5'-nucleotidase: XNR_1749.
Thymidine <=> Thymine. Thymidine + Orthophosphate <=> Thymine + 2-Deoxy-D-ribose 1-phosphate (R01570, EC 2.4.2.4). Catalysed by thymidine phosphorylase: XNR_3979.
dTTP => dTMP. dTTP + H2O <=> dTMP + Diphosphate (R11323, EC 3.6.1.-). Catalysed by nucleoside triphosphate pyrophosphatase: XNR_4021.
Adenosine <=> AMP. ATP + Adenosine <=> ADP + AMP (R00185, EC 2.7.1.20). Catalysed by adenosine kinase: XNR_4722.
Adenosine <=> Adenine. Adenosine + Orthophosphate <=> Adenine + alpha-D-Ribose 1-phosphate (R01561, EC 2.4.2.1). Catalysed by purine-nucleoside phosphorylase: XNR_4012; purine-nucleoside/S-methyl-5'-thioadenosine phosphorylase / adenosine deaminase: XNR_4798.
Xanthine => Xanthosine 5'-phosphate. Xanthosine 5'-phosphate + Diphosphate <=> Xanthine + 5-Phospho-alpha-D-ribose 1-diphosphate (R02142, EC 2.4.2.8). Catalysed by hypoxanthine phosphoribosyltransferase: XNR_3429.
Xanthosine 5'-phosphate => Xanthosine. Xanthosine 5'-phosphate + H2O <=> Xanthosine + Orthophosphate (R02719, EC 3.1.3.5). Catalysed by 5'-nucleotidase: XNR_3310; 5'-nucleotidase: XNR_1749.
Xanthosine <=> Xanthine. Xanthosine + Orthophosphate <=> Xanthine + alpha-D-Ribose 1-phosphate (R02297, EC 2.4.2.1). Catalysed by purine-nucleoside phosphorylase: XNR_4012.
UTP => UMP. UTP + H2O <=> UMP + Diphosphate (R00662, EC 3.6.1.-). Catalysed by nucleoside triphosphate pyrophosphatase: XNR_4021.
CTP => CMP. CTP + H2O <=> CMP + Diphosphate (R00515, EC 3.6.1.-). Catalysed by nucleoside triphosphate pyrophosphatase: XNR_4021.
XTP => Xanthosine 5'-phosphate. XTP + H2O <=> Xanthosine 5'-phosphate + Diphosphate (R02720, EC 3.6.1.66). Catalysed by XTP/dITP diphosphohydrolase: XNR_1777.
dIDP <=> dITP. ATP + dIDP <=> ADP + dITP (R03530, EC 2.7.4.6). Catalysed by nucleoside-diphosphate kinase: XNR_4333.
dITP => 2'-Deoxyinosine 5'-phosphate. dITP + H2O <=> 2'-Deoxyinosine 5'-phosphate + Diphosphate (R03531, EC 3.6.1.66). Catalysed by XTP/dITP diphosphohydrolase: XNR_1777.
2'-Deoxyinosine 5'-phosphate => Deoxyinosine. 2'-Deoxyinosine 5'-phosphate + H2O <=> Deoxyinosine + Orthophosphate (R12958, EC 3.1.3.5). Catalysed by 5'-nucleotidase: XNR_3310; 5'-nucleotidase: XNR_1749.
Deoxyinosine <=> Hypoxanthine. Deoxyinosine + Orthophosphate <=> Hypoxanthine + 2-Deoxy-D-ribose 1-phosphate (R02748, EC 2.4.2.1). Catalysed by purine-nucleoside phosphorylase: XNR_4012.
IDP <=> ITP. ATP + IDP <=> ADP + ITP (R00722, EC 2.7.4.6). Catalysed by nucleoside-diphosphate kinase: XNR_4333.
dAMP <=> dADP. ATP + dAMP <=> ADP + dADP (R01547, EC 2.7.4.3). Catalysed by adenylate kinase: XNR_3750.
dAMP => Deoxyadenosine. dAMP + H2O <=> Deoxyadenosine + Orthophosphate (R02088, EC 3.1.3.5). Catalysed by 5'-nucleotidase: XNR_3310; 5'-nucleotidase: XNR_1749.
Deoxyadenosine => Deoxyinosine. Deoxyadenosine + H2O <=> Deoxyinosine + Ammonia (R02556, EC 3.5.4.4). Catalysed by adenosine deaminase: XNR_3702, XNR_3991.
Deoxyadenosine <=> Adenine. Deoxyadenosine + Orthophosphate <=> Adenine + 2-Deoxy-D-ribose 1-phosphate (R02557, EC 2.4.2.1). Catalysed by purine-nucleoside phosphorylase: XNR_4012.

[Modules complete in this genome]
Adenine ribonucleotide biosynthesis, IMP => ADP,ATP (M00049)
Guanine ribonucleotide biosynthesis, IMP => GDP,GTP (M00050)
Pyrimidine ribonucleotide biosynthesis, UMP => UDP/UTP,CDP/CTP (M00052)
Deoxyribonucleotide biosynthesis, ADP/GDP/CDP/UDP => dATP/dGTP/dCTP/dUTP (M00053)
Pyrimidine deoxyribonucleotide biosynthesis, UDP => dTTP (M00938)
Guanine ribonucleotide degradation, GMP => Urate (M00959)
Adenine ribonucleotide degradation, AMP => Urate (M00958)
